One subsystem of SRR9222194.asm1 (Gibbons-Lab/2021_microbiome_course_data), a genome-scale metabolic model of an organism or community that the file does not name: 12 reactions and 7 genes.
The model file names no subsystems; reactions are grouped by the subsystem or pathway that their identifiers have in BiGG, VMH, KEGG or MetaCyc, so a group may be only a fragment of its pathway.

1. 3-Methyl-2-oxopentanoate:lipoamide oxidoreductase(decarboxylating and acceptor-2-methylpropanoylating), EC 1.2.4.4
   (S)-3-Methyl-2-oxopentanoate + H+ + Lipoamide => S-(2-Methylbutanoyl)-dihydrolipoamide + CO2  (cytosol)
   Genes: k141_650_109

2. S-2-methylbutanoyl-CoA enzyme N6-dihydrolipoyllysine
   S-(2-Methylbutanoyl)-dihydrolipoamide + CoA <=> 2-Methylbutanoyl-CoA + Dihydrolipoamide  (cytosol)
   Genes: k141_650_108

3. 2-methylpropanoyl-CoA enzyme N6-dihydrolipoyllysine
   Dihydrolipoamide + Isobutyryl-CoA <=> S-(2-Methylpropanoyl)-dihydrolipoamide + CoA + H+  (cytosol)
   Genes: k141_650_108

4. Alkaline phosphatase
   Dihydroxyacetone phosphate + H2O => Dihydroxyacetone + Phosphate  (cytosol)
   Genes: k141_403_28

5. BKDA2
   3-Methyl-2-oxobutanoate + Lipoamide => S-(2-Methylpropanoyl)-dihydrolipoamide + CO2  (cytosol)
   Genes: k141_650_109

6. Glycerate kinase
   ATP + (R)-Glycerate => 3-Phospho-D-glycerate + ADP + H+  (cytosol)
   Genes: k141_822_153

7. Glycerophosphodiester phosphodiesterase (Glycerophosphocholine)
   Sn-Glycero-3-phosphocholine + H2O => Choline + Glycerol 3-phosphate + H+  (extracellular space)
   Genes: k141_375_230

8. Glycerophosphodiester phosphodiesterase (Glycerophosphoethanolamine)
   Glycerophosphoglycerol + H2O => Glycerol 3-phosphate + Glycerol + H+  (extracellular space)
   Genes: k141_375_230

9. Glycerophosphodiester phosphodiesterase (Glycerophosphoserine)
   Glycerophosphoserine + H2O => Glycerol 3-phosphate + H+ + L-Serine  (extracellular space)
   Genes: k141_375_230

10. Glycerophosphodiester phosphodiesterase (Glycerophosphoglycerol)
   Glycerophosphoglycerol [extracellular space] + H2O [cytosol] => Glycerol 3-phosphate [cytosol] + Glycerol [cytosol] + H+ [cytosol]
   Genes: k141_375_230

11. Glycerol kinase (reversible)
   ATP + Glycerol => ADP + Glycerol 3-phosphate + H+  (cytosol)
   Genes: k141_804_21

12. NAD diphosphatase, peroxisomal
   H2O + NAD+ <=> AMP + NMN + 2 H+  (cytosol)
   Genes: k141_650_39

Subsystem: Lipid Metabolism